Methane metabolism in Spirosoma linguale (strain ATCC 33905 / DSM 74 / LMG 10896)
Subsystem of Path2Models BMID000000141230, a genome-scale metabolic model of Spirosoma linguale (strain ATCC 33905 / DSM 74 / LMG 10896). It holds 25 reactions and 47 genes.
The model assigns no subsystems; reactions are grouped by the KEGG pathway of their KEGG reaction, so a group may be only a fragment of its pathway. Arrows are two-way because the pipeline did not curate directions.

reaction | equation | compartment | EC | gene rule | PMID
MNXR2184_i: D-fructose-1,6-bisphosphate D-glyceraldehyde-3-phosphate-lyase (glycerone-phosphate-forming) | D-fructofuranose 1,6-bisphosphate(4-) <-> D-glyceraldehyde 3-phosphate + glycerone phosphate | intracellular | 4.1.2.13 | Slin_0254 or MetaCyc_GHKB_254_MONOMER | -
MNXR39694_i: ATP:D-fructose-6-phosphate 1-phosphotransferase | H(+) + D-fructofuranose 1,6-bisphosphate(4-) + ADP <-> ATP + beta-D-fructofuranose 6-phosphate(2-) | intracellular | 2.7.1.11 | Slin_3541 or Slin_4275 or Slin_1243 or MetaCyc_GHKB_4306_MONOMER | -
MNXR39683_i: D-Fructose-1,6-bisphosphate 1-phosphohydrolase | H2O + D-fructofuranose 1,6-bisphosphate(4-) <-> beta-D-fructofuranose 6-phosphate(2-) + phosphate | intracellular | 3.1.3.11 | Slin_1243 or Slin_3541 or Slin_4275 or MetaCyc_GHKB_1248_MONOMER | -
MNXR32268_i: 3-Phosphoserine:2-oxoglutarate aminotransferase | 2-oxoglutarate + O-phospho-L-serine <-> 3-phospho-hydroxypyruvate + L-glutamate | intracellular | 2.6.1.52 | Slin_1073 or Slin_2434 | -
MNXR4184_i: 3-Phospho-D-glycerate:NAD+ 2-oxidoreductase | H(+) + NADH(2-) + 3-phospho-hydroxypyruvate <-> 3-phospho-D-glycerate + NAD(+) | intracellular | 1.1.1.95 | Slin_0324 or Slin_1074 | -
MNXR4195_i: 2-Phospho-D-glycerate 2,3-phosphomutase | 3-phospho-D-glycerate <-> 2-phospho-D-glycerate | intracellular | 5.4.2.1, 5.4.2.4 | Slin_2908 or Slin_5029 or MetaCyc_GHKB_578_MONOMER or MetaCyc_GHKB_2931_MONOMER or MetaCyc_GHKB_4806_MONOMER or MetaCyc_GHKB_5066_MONOMER | -
MNXR1898_i: 2-phospho-D-glycerate hydro-lyase (phosphoenolpyruvate-forming) | H2O + phosphoenolpyruvate <-> 2-phospho-D-glycerate | intracellular | 4.2.1.11 | Slin_5032 or Slin_6967 or MetaCyc_GHKB_7026_MONOMER or MetaCyc_GHKB_5069_MONOMER | -
MNXR3464_i: (S)-malate:NAD+ oxidoreductase | H(+) + NADH(2-) + oxaloacetate <-> NAD(+) + (S)-malate | intracellular | 1.1.1.299, 1.1.1.37, 1.1.1.38 | Slin_4496 | -
MNXR2769_i: D-Glycerate:NAD+ 2-oxidoreductase | H(+) + NADH(2-) + 3-hydroxypyruvate <-> D-glycerate + NAD(+) | intracellular | 1.1.1.26, 1.1.1.29, 1.1.1.79, 1.1.1.81 | Slin_4694 | -
MNXR651_i: Formaldehyde:NAD+ oxidoreductase | H2O + formaldehyde + NAD(+) <-> 2 H(+) + NADH(2-) + formate | intracellular | 1.2.1.22, 1.2.1.24, 1.2.1.3, 1.2.1.32, 1.2.1.46, 1.5.1.12 | Slin_4601 or MetaCyc_GHKB_4637_MONOMER | -
MNXR2200_i: Formate:NAD+ oxidoreductase | formate + NAD(+) <-> NADH(2-) + CO(2) | intracellular | 1.2.1.2 | MetaCyc_GHKB_5908_MONOMER | -
MNXR56605_i: pyruvate:ferredoxin 2-oxidoreductase (CoA-acetylating) | H(+) + CO(2) + reduced ferredoxin + acetyl-CoA(4-) <-> CoA + oxidized ferredoxin + pyruvate | intracellular | 1.2.7.-, 1.2.7.1 | Slin_0529 or Slin_5165 or Slin_5509 or Slin_5752 or Slin_6035 | -
MNXR4414_i: ATP:pyruvate,water phosphotransferase | H2O + pyruvate + ATP <-> 2 H(+) + AMP + phosphoenolpyruvate + phosphate | intracellular | 2.7.9.2 | Slin_4063 | -
MNXR4482_i: (2R)-O-phospho-3-sulfolactate sulfo-lyase | (2R)-2-O-phosphonato-3-sulfonatolactate(4-) <-> phosphoenolpyruvate + HSO(3)(-) | intracellular | 4.4.1.19 | Slin_0707 or MetaCyc_GHKB_709_MONOMER | -
MNXR640_i: methanol:NAD+ oxidoreductase | H(+) + NADH(2-) + formaldehyde <-> methanol + NAD(+) | intracellular | 1.1.1.244 | Slin_2900 or Slin_4346 or Slin_5085 | -
MNXR10335_i: Methanol:oxygen oxidereductase | hydrogen peroxide + formaldehyde <-> methanol + dioxygen | intracellular | 1.1.3.13 | Slin_2900 or Slin_4346 or Slin_5085 | -
MNXR14745_i: methanol:ferricytochrome-c oxidoreductase | 2 H(+) + 2 ferrocytochrome c + formaldehyde <-> methanol + 2 ferricytochrome c | intracellular | 1.1.2.7 | Slin_2900 or Slin_4346 or Slin_5085 | -
MNXR4481_i: (R)-2-phospho-3-sulfolactate phosphohydrolase | (2R)-2-O-phosphonato-3-sulfonatolactate(4-) + H2O <-> (R)-3-sulfolactate + phosphate | intracellular | 3.1.3.71 | Slin_4415 or MetaCyc_GHKB_4447_MONOMER | -
MNXR2064_i: S-(hydroxymethyl)glutathione synthase | formaldehyde + glutathione <-> S-(hydroxymethyl)glutathione(1-) | intracellular | 4.4.1.22 | - | -
MNXR390_i: ATP:acetate phosphotransferase | acetyl phosphate(2-) + ADP <-> acetate + ATP | intracellular | 2.7.2.1, 2.7.2.15 | - | -
MNXR453_i: Acetate:CoA ligase (AMP-forming) | diphosphate(3-) + AMP + acetyl-CoA(4-) <-> CoA + acetate + ATP | intracellular | 6.2.1.1 | Slin_2042 or Slin_2894 or MetaCyc_GHKB_2052_MONOMER or MetaCyc_GHKB_2917_MONOMER | -
MNXR4502_i: acetyl-CoA:phosphate acetyltransferase | CoA + acetyl phosphate(2-) <-> acetyl-CoA(4-) + phosphate | intracellular | 2.3.1.8 | MetaCyc_GHKB_2934_MONOMER | -
MNXR2619_i: 5,10-Methylenetetrahydrofolate:glycine hydroxymethyltransferase | (6R)-5,10-methylenetetrahydrofolate + H2O + glycine <-> L-serine + (6S)-5,6,7,8-tetrahydrofolate | intracellular | 2.1.2.1 | Slin_4970 or Slin_4416 or MetaCyc_GHKB_5006_MONOMER | -
MNXR18595_i: 5,10-methylenetetrahydromethanopterin:glycine hydroxymethyltransferase | H2O + glycine + 5,10-methylenetetrahydromethanopterin(3-) <-> L-serine + 5,6,7,8-tetrahydromethanopterin(3-) | intracellular | 2.1.2.-, 2.1.2.1 | Slin_4970 | -
MNXR5465_i: L-Serine:glyoxylate aminotransferase | L-serine + glyoxylate <-> glycine + 3-hydroxypyruvate | intracellular | 2.6.1.45 | Slin_4970 | -

Genes: Slin_0254, MetaCyc_GHKB_254_MONOMER, Slin_5032, Slin_6967, MetaCyc_GHKB_7026_MONOMER, MetaCyc_GHKB_5069_MONOMER, Slin_2908, Slin_5029, MetaCyc_GHKB_578_MONOMER, MetaCyc_GHKB_2931_MONOMER, MetaCyc_GHKB_4806_MONOMER, MetaCyc_GHKB_5066_MONOMER, Slin_3541, Slin_4275, Slin_1243, MetaCyc_GHKB_4306_MONOMER, MetaCyc_GHKB_1248_MONOMER, Slin_2042, Slin_2894, MetaCyc_GHKB_2052_MONOMER, MetaCyc_GHKB_2917_MONOMER, Slin_4496, Slin_0324, Slin_1074, Slin_4694, Slin_1073, Slin_2434, Slin_4970, Slin_4416, MetaCyc_GHKB_5006_MONOMER, Slin_4601, MetaCyc_GHKB_4637_MONOMER, Slin_0707, MetaCyc_GHKB_709_MONOMER, Slin_4415, MetaCyc_GHKB_4447_MONOMER, Slin_2900, Slin_4346, Slin_5085, Slin_0529, Slin_5165, Slin_5509, Slin_5752, Slin_6035, Slin_4063, MetaCyc_GHKB_2934_MONOMER, MetaCyc_GHKB_5908_MONOMER